# De Novo Triacylglycerol Biosynthesis TG(22:0/17:0/a-17:0) (SMP0036125, PW037027)

Organism: Homo sapiens
Category: Metabolic

## Summary
A triglyceride (TG, triacylglycerol, TAG, or triacylglyceride) is an ester derived from glycerol and three fatty acids. Triglycerides are the main constituents of body fat in humans and other animals, as well as vegetable fat. They are also present in the blood to enable the bidirectional transference of adipose fat and blood glucose from the liver, and are a major component of human skin oils. (Wikipedia) De novo biosynthesis of triglycerides is also known as the phosphatidic acid pathway, and it is mainly associated with the liver and adipose tissue. All membrane-localized enzymes are coloured dark green in the image. First, dihydroxyacetone phosphate (or glycerone phosphate) from glycolysis is used by the cytosolic enzyme glycerol-3-phosphate dehydrogenase [NAD(+)] to synthesize sn-glycerol 3-phosphate. Second, the mitochondrial outer membrane enzyme glycerol-3-phosphate acyltransferase esterifies an acyl-group to the sn-1 position of sn-glycerol 3-phosphate to form 1-acyl-sn-glycerol 3-phosphate (lysophosphatidic acid or LPA). The next three steps are localized to the endoplasmic reticulum membrane. The enzyme 1-acyl-sn-glycerol-3-phosphate acyltransferase converts LPA into phosphatidic acid (1,2-diacyl-sn-glycerol 3-phosphate) by esterifying an acyl-group to the sn-2 position of the glycerol backbone. Next, magnesium-dependent phosphatidate phosphatase catalyzes the conversion of phosphatidic acid into diacylglycerol. Last, the enzyme diacylglycerol O-acyltransferase synthesizes triacylglycerol from diacylglycerol and a fatty acyl-CoA.

## Steps
1. NADH + Dihydroxyacetone phosphate + Hydrogen Ion => NAD + Glycerol 3-phosphate; enzyme: Glycerol-3-phosphate dehydrogenase [NAD(+)], cytoplasmic (GPD1)
2. Docosanoyl-CoA + Glycerol 3-phosphate => Coenzyme A + LPA(22:0/0:0); enzyme: Glycerol-3-phosphate acyltransferase 1, mitochondrial (GPAM)
3. Heptadecanoyl-CoA + LPA(22:0/0:0) => Coenzyme A + PA(22:0/17:0); enzyme: 1-acyl-sn-glycerol-3-phosphate acyltransferase alpha (AGPAT1)
4. Water + PA(22:0/17:0) => Phosphate + DG(22:0/17:0/0:0); enzyme: Phosphatidate phosphatase LPIN1 (LPIN1)
5. Anteisoheptadecanoyl-CoA + DG(22:0/17:0/0:0) => Coenzyme A + TG(22:0/17:0/a-17:0); enzyme: Diacylglycerol O-acyltransferase 1 (DGAT1)

## Linked pathways
Glycolysis via Dihydroxyacetone phosphate

## Proteins
Glycerol-3-phosphate acyltransferase 1, mitochondrial (GPAM, Q9HCL2); Glycerol-3-phosphate dehydrogenase [NAD(+)], cytoplasmic (GPD1, P21695); 1-acyl-sn-glycerol-3-phosphate acyltransferase alpha (AGPAT1, Q99943); Diacylglycerol O-acyltransferase 1 (DGAT1, O75907); Phosphatidate phosphatase LPIN1 (LPIN1, Q14693)

## Metabolites
Anteisoheptadecanoyl-CoA; Coenzyme A; DG(22:0/17:0/0:0); Dihydroxyacetone phosphate; Docosanoyl-CoA; Glycerol 3-phosphate; Heptadecanoyl-CoA; Hydrogen Ion; LPA(22:0/0:0); NAD; NADH; PA(22:0/17:0); Phosphate; TG(22:0/17:0/a-17:0); Water

## References
PMID 18238778, PMID 21873652, PMID 16214399, PMID 8944226, PMID 24549054, PMID 7772607, PMID 14702039, PMID 17974005